CS_bin_1_pep (JianfengLiu1/Biohydrogen_GEMs_iMeta): Transport, Outer Membrane
Organism: an organism or community that the file does not name
9 reactions and 5 genes.
The model file names no subsystems; reactions are grouped by the subsystem or pathway that their identifiers have in BiGG, VMH, KEGG or MetaCyc, so a group may be only a fragment of its pathway.

- Chloramphenicol [periplasm] + H+ [periplasm] -> Chloramphenicol [extracellular space] + H+ [cytosol]. Chloramphenicol transport via TolC system, encoded by CS_bin_1_GM002022 or (CS_bin_1_GM000395 and CS_bin_1_GM000396) or (CS_bin_1_GM000646 and CS_bin_1_GM002020) or (CS_bin_1_GM000646 and CS_bin_1_GM002022).
- Novobiocin [extracellular space] <-> Novobiocin [periplasm]. Novobiocin transport via diffusion (extracellular to periplasm), spontaneous (no gene).
- H+ [periplasm] + Novobiocin [periplasm] -> H+ [cytosol] + Novobiocin [extracellular space]. Novobiocin transport via TolC system, encoded by CS_bin_1_GM002022 or (CS_bin_1_GM000646 and CS_bin_1_GM002022).
Boundary reactions, extracellular space, both ways: 3-Methylbutanoic acid; Arsenate; Isobutyrate.
Boundary reactions, periplasm, leaves the system: Cellulose (n=4 repeating units).
Boundary reactions, extracellular space, leaves the system: Hexadecanoate (n-C16:0); Tetradecanoate (n-C14:0).